tarmodelcandida only guolv (hongzhonglu/AlphaGEM): Biosynthesis of unsaturated fatty acids
Organism: an organism or community that the file does not name
41 reactions and 7 genes.

1. peroxisomal acyl-CoA thioesterase (r_0844), EC 3.1.2.2
   decanoyl-CoA + H2O → coenzyme A + decanoate + H+  (compartment p)
   Genes: A0A1D8PHJ4
   Evidence: PMID 10092594

2. peroxisomal acyl-CoA thioesterase (r_0845), EC 3.1.2.2
   H2O + lauroyl-CoA → coenzyme A + H+ + laurate  (compartment p)
   Genes: A0A1D8PHJ4
   Evidence: PMID 10092594

3. peroxisomal acyl-CoA thioesterase (r_0847), EC 3.1.2.2
   H2O + palmitoyl-CoA → coenzyme A + H+ + palmitate  (compartment p)
   Genes: A0A1D8PHJ4
   Evidence: PMID 10092594

4. peroxisomal acyl-CoA thioesterase (r_0848), EC 3.1.2.2
   H2O + myristoyl-CoA → coenzyme A + H+ + myristate  (compartment p)
   Genes: A0A1D8PHJ4
   Evidence: PMID 10092594

5. peroxisomal acyl-CoA thioesterase (r_0849), EC 3.1.2.2
   H2O + stearoyl-CoA → coenzyme A + H+ + stearate  (compartment p)
   Genes: A0A1D8PHJ4
   Evidence: PMID 10092594

6. peroxisomal acyl-CoA thioesterase (r_0850), EC 3.1.2.2
   H2O + octanoyl-CoA → coenzyme A + H+ + octanoate  (compartment p)
   Genes: A0A1D8PHJ4
   Evidence: PMID 10092594

7. enoyl-ACP reductase (butanoyl-ACP) (r_2151), EC 1.3.1.104
   H+ + NADPH + trans-but-2-enoyl-ACP → NADP(+) + butanoyl-ACP  (mitochondrion)
   Genes: A0A1D8PIW1
   Evidence: PMID 11509667

8. enoyl-ACP reductase (hexanoyl-ACP) (r_2152), EC 1.3.1.104
   H+ + NADPH + trans-hex-2-enoyl-ACP → NADP(+) + hexanoyl-ACP  (mitochondrion)
   Genes: A0A1D8PIW1
   Evidence: PMID 11509667

9. enoyl-ACP reductase (octanoyl-ACP) (r_2153), EC 1.3.1.104
   H+ + NADPH + trans-oct-2-enoyl-ACP → NADP(+) + octanoyl-ACP  (mitochondrion)
   Genes: A0A1D8PIW1
   Evidence: PMID 11509667

10. B-ketoacyl-CoA reductase ((S)-3-hydroxytetradecanoyl-CoA) (r_2161), EC 1.1.1.330
   H+ + 3-oxotetradecanoyl-CoA + NADPH → NADP(+) + (S)-3-hydroxytetradecanoyl-CoA  (erm)
   Genes: Q59V93
   Evidence: PMID 22345606

11. B-hydroxyacyl-CoA dehydratase (trans-tetradec-2-enoyl-CoA) (r_2168), EC 4.2.1.134
   (S)-3-hydroxytetradecanoyl-CoA ⇌ H2O + trans-tetradec-2-enoyl-CoA  (erm)
   Genes: G1UB62
   Evidence: PMID 22345606

12. trans-2-enoyl-CoA reductase (n-C14:0CoA) (r_2175), EC 1.3.1.93
   H+ + NADPH + trans-tetradec-2-enoyl-CoA → myristoyl-CoA + NADP(+)  (erm)
   Genes: A0A1D8PCD8
   Evidence: PMID 22345606

13. B-ketoacyl-CoA reductase ((S)-3-hydroxypalmitoyl-CoA) (r_2162), EC 1.1.1.330
   H+ + 3-oxopalmitoyl-CoA + NADPH → NADP(+) + (S)-3-hydroxypalmitoyl-CoA  (erm)
   Genes: Q59V93
   Evidence: PMID 22345606

14. B-hydroxyacyl-CoA dehydratase (trans-hexadec-2-enoyl-CoA) (r_2169), EC 4.2.1.134
   (S)-3-hydroxypalmitoyl-CoA ⇌ H2O + trans-hexadec-2-enoyl-CoA  (erm)
   Genes: G1UB62
   Evidence: PMID 22345606

15. trans-2-enoyl-CoA reductase (n-C16:0CoA) (r_2176), EC 1.3.1.93
   H+ + NADPH + trans-hexadec-2-enoyl-CoA → palmitoyl-CoA + NADP(+)  (erm)
   Genes: A0A1D8PCD8
   Evidence: PMID 22345606

16. elongase II (3-oxooctadecanoyl-CoA) (r_2156), EC 2.3.1.199
   malonyl-CoA + H+ + palmitoyl-CoA → carbon dioxide + coenzyme A + 3-oxooctadecanoyl-CoA  (erm)
   Genes: A0A1D8PGU2
   Evidence: PMID 22345606

17. B-ketoacyl-CoA reductase (3-hydroxyoctadecanoyl-CoA) (r_2163), EC 1.1.1.330
   H+ + 3-oxooctadecanoyl-CoA + NADPH → NADP(+) + 3-hydroxyoctadecanoyl-CoA  (erm)
   Genes: Q59V93
   Evidence: PMID 22345606

18. B-hydroxyacyl-CoA dehydratase (trans-octadec-2-enoyl-CoA) (r_2170), EC 4.2.1.134
   3-hydroxyoctadecanoyl-CoA ⇌ H2O + trans-octadec-2-enoyl-CoA  (erm)
   Genes: G1UB62
   Evidence: PMID 22345606

19. trans-2-enoyl-CoA reductase (n-C18:0CoA) (r_2177), EC 1.3.1.93
   H+ + NADPH + trans-octadec-2-enoyl-CoA → stearoyl-CoA + NADP(+)  (erm)
   Genes: A0A1D8PCD8
   Evidence: PMID 22345606

20. elongase II or III (3-oxoicosanoyl-CoA) (r_2157), EC 2.3.1.199
   malonyl-CoA + H+ + stearoyl-CoA → carbon dioxide + coenzyme A + 3-oxoicosanoyl-CoA  (erm)
   Genes: A0A1D8PGU2
   Evidence: PMID 22345606

21. B-ketoacyl-CoA reductase (3-hydroxyicosanoyl-CoA) (r_2164), EC 1.1.1.330
   H+ + 3-oxoicosanoyl-CoA + NADPH → NADP(+) + 3-hydroxyicosanoyl-CoA  (erm)
   Genes: Q59V93
   Evidence: PMID 22345606

22. B-hydroxyacyl-CoA dehydratase (trans-icos-2-enoyl-CoA) (r_2171), EC 4.2.1.134
   3-hydroxyicosanoyl-CoA ⇌ H2O + trans-icos-2-enoyl-CoA  (erm)
   Genes: G1UB62
   Evidence: PMID 22345606

23. trans-2-enoyl-CoA reductase (n-C20:0CoA) (r_2178), EC 1.3.1.93
   H+ + NADPH + trans-icos-2-enoyl-CoA → icosanoyl-CoA + NADP(+)  (erm)
   Genes: A0A1D8PCD8
   Evidence: PMID 22345606

24. elongase II or III (3-oxodocosanoyl-CoA) (r_2158), EC 2.3.1.199
   malonyl-CoA + H+ + icosanoyl-CoA → carbon dioxide + coenzyme A + 3-oxodocosanoyl-CoA  (erm)
   Genes: A0A1D8PGU2
   Evidence: PMID 22345606

25. B-ketoacyl-CoA reductase (3-hydroxydocosanoyl-CoA) (r_2165), EC 1.1.1.330
   H+ + 3-oxodocosanoyl-CoA + NADPH → NADP(+) + 3-hydroxydocosanoyl-CoA  (erm)
   Genes: Q59V93
   Evidence: PMID 22345606

26. B-hydroxyacyl-CoA dehydratase (trans-docos-2-enoyl-CoA) (r_2172), EC 4.2.1.134
   3-hydroxydocosanoyl-CoA ⇌ H2O + trans-docos-2-enoyl-CoA  (erm)
   Genes: G1UB62
   Evidence: PMID 22345606

27. trans-2-enoyl-CoA reductase (n-C22:0CoA) (r_2179), EC 1.3.1.93
   H+ + NADPH + trans-docos-2-enoyl-CoA → docosanoyl-CoA + NADP(+)  (erm)
   Genes: A0A1D8PCD8
   Evidence: PMID 22345606

28. elongase II or III (3-oxotetracosanoyl-CoA) (r_2159), EC 2.3.1.199
   malonyl-CoA + H+ + docosanoyl-CoA → carbon dioxide + coenzyme A + 3-oxotetracosanoyl-CoA  (erm)
   Genes: A0A1D8PGU2
   Evidence: PMID 22345606

29. B-ketoacyl-CoA reductase (3-hydroxytetracosanoyl-CoA) (r_2166), EC 1.1.1.330
   H+ + 3-oxotetracosanoyl-CoA + NADPH → NADP(+) + 3-hydroxytetracosanoyl-CoA  (erm)
   Genes: Q59V93
   Evidence: PMID 22345606
   Note: MetaNetX ID curated (PR #220)

30. B-hydroxyacyl-CoA dehydratase (trans-tetracos-2-enoyl-CoA) (r_2173), EC 4.2.1.134
   3-hydroxytetracosanoyl-CoA → H2O + trans-tetracos-2-enoyl-CoA  (erm)
   Genes: G1UB62
   Evidence: PMID 22345606
   Note: MetaNetX ID curated (PR #220) | rxnDirection curated (PR #227)

31. trans-2-enoyl-CoA reductase (n-C24:0CoA) (r_2180), EC 1.3.1.93
   H+ + NADPH + trans-tetracos-2-enoyl-CoA → tetracosanoyl-CoA + NADP(+)  (erm)
   Genes: A0A1D8PCD8
   Evidence: PMID 22345606

32. stearoyl-CoA desaturase (n-C18:0CoA -> n-C18:1CoA), ER membrane (r_2183), EC 1.14.19.1
   H+ + stearoyl-CoA + oxygen + NADH → 2 H2O + NAD + oleoyl-CoA  (erm)
   Genes: A0A1D8PHT9
   Evidence: PMID 22345606

33. palmitoyl-CoA desaturase (n-C16:0CoA -> n-C16:1CoA), ER membrane (r_2182), EC 1.14.19.1
   H+ + palmitoyl-CoA + oxygen + NADH → 2 H2O + palmitoleoyl-CoA(4-) + NAD  (erm)
   Genes: A0A1D8PHT9
   Evidence: PMID 22345606

34. B-ketoacyl-CoA reductase ((S)-3-hydroxyhexacosanoyl-CoA) (r_2167), EC 1.1.1.330
   H+ + 3-oxohexacosanoyl-CoA + NADPH → NADP(+) + (S)-3-hydroxyhexacosanoyl-CoA  (erm)
   Genes: Q59V93
   Evidence: PMID 22345606

35. B-hydroxyacyl-CoA dehydratase (trans-hexacos-2-enoyl-CoA) (r_2174), EC 4.2.1.134
   (S)-3-hydroxyhexacosanoyl-CoA ⇌ H2O + trans-hexacos-2-enoyl-CoA  (erm)
   Genes: G1UB62
   Evidence: PMID 22345606

36. trans-2-enoyl-CoA reductase (n-C26:0CoA) (r_2181), EC 1.3.1.93
   H+ + NADPH + trans-hexacos-2-enoyl-CoA → NADP(+) + hexacosanoyl-CoA  (erm)
   Genes: A0A1D8PCD8
   Evidence: PMID 22345606

37. peroxisomal acyl-CoA thioesterase (4:0) (r_2232), EC 3.1.2.2
   H2O + butanoyl-CoA → coenzyme A + 5 H+ + butyrate  (compartment p)
   Genes: A0A1D8PHJ4
   Evidence: PMID 16490786
   Note: model.S(608,926) curated (PR #222)

38. peroxisomal acyl-CoA thioesterase (6:0) (r_2233), EC 3.1.2.2
   H2O + hexanoyl-CoA → coenzyme A + 5 H+ + hexanoate  (compartment p)
   Genes: A0A1D8PHJ4
   Evidence: PMID 16490786
   Note: model.S(608,927) curated (PR #222)

39. peroxisomal acyl-CoA thioesterase (16:1) (r_2234), EC 3.1.2.2
   H2O + palmitoleoyl-CoA(4-) → coenzyme A + H+ + palmitoleate  (compartment p)
   Genes: A0A1D8PHJ4
   Evidence: PMID 16490786

40. peroxisomal acyl-CoA thioesterase (18:1) (r_2235), EC 3.1.2.2
   H2O + oleoyl-CoA → coenzyme A + H+ + oleate  (compartment p)
   Genes: A0A1D8PHJ4
   Evidence: PMID 16490786

41. palmitoyl-CoA hydrolase (r_4583), EC 3.1.2.-, 3.1.2.2
   H2O + trans-2,cis-9-octadecadienoyl-CoA → coenzyme A + H+ + (9Z,12Z)-octadecadienoate  (cytosol)
   Note: metabolites observed in metabolomics data (PR #156)

Genes: A0A1D8PHJ4, A0A1D8PIW1, A0A1D8PGU2, Q59V93, G1UB62, A0A1D8PCD8, A0A1D8PHT9